L-valine degradation II in an organism or community that the file does not name
Subsystem of ecoli (jotech/gapseq), a genome-scale metabolic model of an organism or community that the file does not name. It holds 24 reactions and 15 genes.

- NAD + Ethanol ⇌ H+ + NADH + Acetaldehyde in the cytosol. Ethanol:NAD+ oxidoreductase (EC 1.1.1.1), encoded by NP_414890.1 or NP_415141.1 or NP_415757.1 or NP_415995.4 or NP_416948.4 or NP_417279.2 or YP_026233.1.
- NAD + Glycerol ⇌ H+ + NADH + D-Glyceraldehyde in the cytosol. Glycerol:NAD+ oxidoreductase (EC 1.1.1.1), encoded by NP_414743.1 or NP_414890.1 or NP_414953.2 or NP_415141.1 or NP_415757.1 or NP_415995.4 or NP_416295.1 or NP_416948.4 or NP_417279.2 or NP_417474.1 or NP_417485.4 or YP_026233.1.
- 2-Oxoglutarate + L-Leucine ⇌ L-Glutamate + 4MOP in the cytosol. L-Leucine:2-oxoglutarate aminotransferase (EC 2.6.1.6, 2.6.1.42), encoded by NP_415448.1 or NP_418478.1 or YP_026247.1.
- 2-Oxoglutarate + L-Valine ⇌ L-Glutamate + 3-Methyl-2-oxobutanoate in the cytosol. L-Valine:2-oxoglutarate aminotransferase (EC 2.6.1.6, 2.6.1.42), encoded by NP_415448.1 or NP_418478.1 or YP_026247.1.
- 2-Oxoglutarate + L-Isoleucine ⇌ L-Glutamate + 3MOP in the cytosol. L-Isoleucine:2-oxoglutarate aminotransferase (EC 2.6.1.6, 2.6.1.42), encoded by NP_415448.1 or NP_418478.1 or YP_026247.1.
- H+ + 3MOP → CO2 + 2-Methylbutanal in the cytosol. (3S)-3-Methyl-2-oxopentanoate carboxy-lyase (EC 4.1.1.72), no gene assigned.
- NAD + Retinol ⇌ H+ + NADH + Retinal in the cytosol. Retinol:NAD+ oxidoreductase (EC 1.1.1.1), encoded by NP_414890.1 or NP_415141.1 or NP_415757.1 or NP_415995.4 or NP_416948.4 or NP_417279.2 or YP_026233.1.
- NADH + Mevaldate → NAD + Mevalonic acid in the cytosol. (R)-Mevalonate:NAD+ oxidoreductase (EC 1.1.1.1), encoded by NP_414890.1 or NP_415141.1 or NP_415757.1 or NP_415995.4 or NP_416948.4 or NP_417279.2 or YP_026233.1.
- H+ + NADH + Propanal ⇌ NAD + Optal in the cytosol. Propane-1,3-diol:NAD+ 1-oxidoreductase (EC 1.1.1.1), encoded by NP_414890.1 or NP_415141.1 or NP_415757.1 or NP_415995.4 or NP_416948.4 or NP_417279.2 or YP_026233.1.
- NAD + 2-phenylethanol ⇌ H+ + NADH + alpha-Tolualdehyde in the cytosol. Phenylethylalcohol:NAD+ oxidoreductase (EC 1.1.1.1), encoded by NP_414890.1 or NP_415141.1 or NP_415757.1 or NP_415995.4 or NP_416948.4 or NP_417279.2 or YP_026233.1.
- NAD + Tyrosol ⇌ H+ + NADH + 4-Hydroxyphenylacetaldehyde in the cytosol. 4-Hydroxyphenylethanol:NAD+ oxidoreductase (EC 1.1.1.1), encoded by NP_414890.1 or NP_415141.1 or NP_415757.1 or NP_415995.4 or NP_416948.4 or NP_417279.2 or YP_026233.1.
- NAD + 5beta-Cholestane-3alpha,7alpha,26-triol ⇌ H+ + NADH + 3alpha,7alpha-Dihydroxy-5beta-cholestan-26-al in the cytosol. rxn03282 (EC 1.1.1.1), encoded by NP_414890.1 or NP_415141.1 or NP_415757.1 or NP_415995.4 or NP_416948.4 or NP_417279.2 or YP_026233.1.
- NAD + 3,4-Dihydroxyphenylethyleneglycol ⇌ H+ + NADH + 3,4-Dihydroxymandelaldehyde in the cytosol. 3,4-Dihydroxyphenylethyleneglycol:NAD+ oxidoreductase (EC 1.1.1.1), encoded by NP_414890.1 or NP_415141.1 or NP_415757.1 or NP_415995.4 or NP_416948.4 or NP_417279.2 or YP_026233.1.
- NAD + Isoamyl alcohol ⇌ H+ + NADH + 3-Methylbutanal in the cytosol. 3-Methylbutanol:NAD(P) oxidoreductase (EC 1.1.1.1), encoded by NP_414890.1 or NP_415141.1 or NP_415757.1 or NP_415995.4 or NP_416948.4 or NP_417279.2 or YP_026233.1.
- NAD + 1-Naphthalenemethanol ⇌ H+ + NADH + 1-Naphthaldehyde in the cytosol. 1-hydroxymethylnaphthalene:NAD+ oxidoreductase (EC 1.1.1.1), encoded by NP_414890.1 or NP_415141.1 or NP_415757.1 or NP_415995.4 or NP_416948.4 or NP_417279.2 or YP_026233.1.
- NAD + (2-Naphthyl)methanol ⇌ H+ + NADH + 2-Naphthaldehyde in the cytosol. (2-naphthyl)methanol:NAD+ oxidoreductase (EC 1.1.1.1), encoded by NP_414890.1 or NP_415141.1 or NP_415757.1 or NP_415995.4 or NP_416948.4 or NP_417279.2 or YP_026233.1.
- H+ + NADH + Chloral hydrate → H2O + NAD + Trichloroethanol in the cytosol. Trichloroethanol:NAD+ oxidoreductase (EC 1.1.1.1), encoded by NP_414890.1 or NP_415141.1 or NP_415757.1 or NP_415995.4 or NP_416948.4 or NP_417279.2 or YP_026233.1.
- H+ + NADH + Aldophosphamide ⇌ NAD + Alcophosphamide in the cytosol. alcophosphamide:NAD+ oxidoreductase (EC 1.1.1.1), encoded by NP_414890.1 or NP_415141.1 or NP_415757.1 or NP_415995.4 or NP_416948.4 or NP_417279.2 or YP_026233.1.
- NAD + 2-Phenyl-1,3-propanediol monocarbamate ⇌ H+ + NADH + 3-Carbamoyl-2-phenylpropionaldehyde in the cytosol. 2-phenyl-1,3-propanediol monocarbamate:NAD+ oxidoreductase (EC 1.1.1.1), encoded by NP_414890.1 or NP_415141.1 or NP_415757.1 or NP_415995.4 or NP_416948.4 or NP_417279.2 or YP_026233.1.
- NAD + 4-Hydroxy-5-phenyltetrahydro-1,3-oxazin-2-one ⇌ H+ + NADH + 5-Phenyl-1,3-oxazinane-2,4-dione in the cytosol. 4-hydroxy-5-phenyltetrahydro-1,3-oxazin-2-one:NAD+ oxidoreductase (EC 1.1.1.1), encoded by NP_414890.1 or NP_415141.1 or NP_415757.1 or NP_415995.4 or NP_416948.4 or NP_417279.2 or YP_026233.1.
- CO2 + 2-methylpropanal → H+ + 3-Methyl-2-oxobutanoate in the cytosol. 3-Methyl-2-oxobutanoate decarboxylase (EC 4.1.1.72), no gene assigned.
- H+ + NADH + 2-methylpropanal → NAD + Isobutyl alcohol in the cytosol. aldehyde dehydrogenase (isobutyl alcohol, NAD) (EC 1.1.1.1), encoded by NP_414890.1 or NP_415141.1 or NP_415757.1 or NP_415995.4 or NP_416948.4 or NP_417279.2 or YP_026233.1.
- NAD + trans-3-Chloro-2-propene-1-ol ⇌ H+ + NADH + 3-Chloroallyl aldehyde in the cytosol. trans-3-Chloro-2-propene-1-ol:NAD+ oxidoreductase (EC 1.1.1.1), encoded by NP_414890.1 or NP_415141.1 or NP_415757.1 or NP_415995.4 or NP_416948.4 or NP_417279.2 or YP_026233.1.
- NAD + cis-3-Chloro-2-propene-1-ol ⇌ H+ + NADH + cis-3-Chloroallyl aldehyde in the cytosol. cis-3-Chloro-2-propene-1-ol:NAD+ oxidoreductase (EC 1.1.1.1), encoded by NP_414890.1 or NP_415141.1 or NP_415757.1 or NP_415995.4 or NP_416948.4 or NP_417279.2 or YP_026233.1.